UTP and CTP dephosphorylation II in an organism or community that the file does not name
Subsystem of GCA_000165735.1 (dienerlab/2026_strain_course), a genome-scale metabolic model of an organism or community that the file does not name. It holds 3 reactions and 3 genes.

reaction | equation | compartment | EC | gene rule | PMID
ATP phosphohydrolase (protein-secreting) | H2O + ATP → Phosphate + H+ + ADP | cytosol | 7.1.2.2 | GL538208_1_687 or GL538208_1_627 | -
UTP:ammonia ligase(ADP-forming) | ATP + NH3 + UTP → Phosphate + 2 H+ + ADP + CTP | cytosol | 6.3.4.2 | GL538208_1_103 | -
UTP:L-glutamine amido-ligase (ADP-forming) | H2O + ATP + L-Glutamine + UTP → Phosphate + 2 H+ + ADP + L-Glutamate + CTP | cytosol | 6.3.4.2 | GL538208_1_103 | -